Model Exported from COBRA Toolbox (emilpaulitz/PCM): MetaCyc:biotin biosynthesis from 8-amino-7-oxononanoate I
Organism: an organism or community that the file does not name
3 reactions.

- Adenosine 5-triphosphate + 7,8-Diaminononanoate + CO2, carbon dioxide -> Adenosine 5-diphosphate + Orthophosphate + 2 H+, proton + Dethiobiotin in the chloroplast. 7,8-diaminononanoate:carbon-dioxide cyclo-ligase, no gene assigned. Evidence and GPR from Uniprot or BRENDA
- 8-Amino-7-oxononanoate + S-Adenosylmethionine -> 7,8-Diaminononanoate + S-Adenosyl-4-methylthio-2-oxobutanoate in the chloroplast. S-adenosyl-L-methionine:8-amino-7-oxononanoate aminotransferase, no gene assigned. Evidence and GPR from Uniprot or BRENDA
- 7,8-Diaminononanoate + S-Adenosyl-4-methylthio-2-oxobutanoate -> 8-Amino-7-oxononanoate + S-Adenosylmethionine in the chloroplast. S-adenosyl-L-methionine:8-amino-7-oxononanoate aminotransferase (reversible), no gene assigned. Evidence and GPR from Uniprot or BRENDA